Cardiolipin Biosynthesis CL(i-16:0/17:0/17:0/18:0) (PW323541)

Organism: Mus musculus
Category: Metabolic
Propagated by homology from PW239548

Reactions among these elements
1. Dihydroxyacetone phosphate + NADH => Glycerol 3-phosphate + NAD; enzyme: Glycerol-3-phosphate dehydrogenase [NAD(+)], cytoplasmic (Gpd1)

Proteins
Glycerol-3-phosphate dehydrogenase [NAD(+)], cytoplasmic (Gpd1, P13707); Glycerol-3-phosphate dehydrogenase [NAD(+)], cytoplasmic (Gpd1, Q5DTS5); 1-Acyl-sn-glycerol-3-phosphate acyltransferase epsilon (Agpat5, Q9D1E8); 1-acyl-sn-glycerol-3-phosphate acyltransferase epsilon (Agpat5, Q8CGN6); Phosphatidate cytidylyltransferase 2 (Cds2, Q99L43); Phosphatidate cytidylyltransferase 2 (Cds2, Q6NSU1); CDP-diacylglycerol--glycerol-3-phosphate 3-phosphatidyltransferase, mitochondrial (Pgs1, Q8BHF7); CDP-diacylglycerol--glycerol-3-phosphate 3-phosphatidyltransferase, mitochondrial (Pgs1, Q8R4R7); Phosphatidylglycerophosphatase and protein-tyrosine phosphatase 1 (Ptpmt1, Q66GT5); Phosphatidylglycerophosphatase and protein-tyrosine phosphatase 1 (Ptpmt1, Q9D622); Glycerol-3-phosphate acyltransferase; Cardiolipin synthase

Genes in the diagram
Gpam, Crls1

Metabolites
Coenzyme A; Cytidine monophosphate; Cytidine triphosphate; Dihydroxyacetone phosphate; Glycerol 3-phosphate; Heptadecanoyl-CoA; Hydrogen Ion; Isohexadecanoyl-CoA; NAD; NADH; PG(16:0/16:0); Phosphate; Pyrophosphate; Water

Summary
Cardiolipin (CL) is an important component of the inner mitochondrial membrane where it constitutes about 20% of the total lipid composition. It is essential for the optimal function of numerous enzymes that are involved in mitochondrial energy metabolism (Wikipedia). Cardiolipin biosynthesis occurs mainly in the mitochondria, but there also exists an alternative synthesis route for CDP-diacylglycerol that takes place in the endoplasmic reticulum. This second route may supplement this pathway. All membrane-localized enzymes are coloured dark green in the image. First, dihydroxyacetone phosphate (or glycerone phosphate) from glycolysis is used by the cytosolic enzyme glycerol-3-phosphate dehydrogenase [NAD(+)] to synthesize sn-glycerol 3-phosphate. Second, the mitochondrial outer membrane enzyme glycerol-3-phosphate acyltransferase esterifies an acyl-group to the sn-1 position of sn-glycerol 3-phosphate to form 1-acyl-sn-glycerol 3-phosphate (lysophosphatidic acid or LPA). Third, the enzyme 1-acyl-sn-glycerol-3-phosphate acyltransferase converts LPA into phosphatidic acid (PA or 1,2-diacyl-sn-glycerol 3-phosphate) by esterifying an acyl-group to the sn-2 position of the glycerol backbone. PA is then transferred to the inner mitochondrial membrane to continue cardiolipin synthesis. Fourth, magnesium-dependent phosphatidate cytidylyltransferase catalyzes the conversion of PA into CDP-diacylglycerol. Fifth, CDP-diacylglycerol--glycerol-3-phosphate 3-phosphatidyltransferase synthesizes phosphatidylglycerophosphate (PGP). Sixth, phosphatidylglycerophosphatase and protein-tyrosine phosphatase dephosphorylates PGP to form phosphatidylglycerol (PG). Last, cardiolipin synthase catalyzes the synthesis of cardiolipin by transferring a phosphatidyl group from a second CDP-diacylglycerol to PG. It requires a divalent metal cation cofactor.